HOT1A3_DRAM_gapfill_model_SEED_model (wosnat/HOT1A3-model): Transport
Organism: an organism or community that the file does not name
43 reactions.
The model file names no subsystems; reactions are grouped by the subsystem or pathway that their identifiers have in BiGG, VMH, KEGG or MetaCyc, so a group may be only a fragment of its pathway.

1. H2Ot5 (rxn05319_c0)
   H2O [extracellular_0] ⇌ H2O [cytosol_0]
   Genes: unknown gene

2. O2 transport via diffusion (rxn05468_c0)
   O2 [extracellular_0] → O2 [cytosol_0]
   Genes: unknown gene

3. CO2 transporter via diffusion (rxn05467_c0)
   CO2 [extracellular_0] ⇌ CO2 [cytosol_0]
   Genes: unknown gene

4. NADH dehydrogenase (ubiquinone-8 & 3.5 protons) (rxn10122_c0), EC 1.6.5.3
   Ubiquinone-8 [cytosol_0] + 4.5 H+ [cytosol_0] + NADH [cytosol_0] → 3.5 H+ [extracellular_0] + NAD [cytosol_0] + Ubiquinol-8 [cytosol_0]
   Genes: unknown gene

5. D glucose transport via PEP Pyr PTS (rxn05226_c0)
   D-Glucose [extracellular_0] + Phosphoenolpyruvate [cytosol_0] → Pyruvate [cytosol_0] + D-glucose-6-phosphate [cytosol_0]
   Genes: unknown gene

6. acetate reversible transport via proton symport (rxn05488_c0), EC 2.A.1.13.-
   Acetate [cytosol_0] + H+ [cytosol_0] → Acetate [extracellular_0] + H+ [extracellular_0]
   Genes: unknown gene

7. Mg2 plus importing ATPase (rxn08924_c0), EC 3.6.3.2, 7.2.2.m
   H2O [cytosol_0] + ATP [cytosol_0] + Mg [extracellular_0] → ADP [cytosol_0] + Phosphate [cytosol_0] + H+ [cytosol_0] + Mg [cytosol_0]
   Genes: unknown gene

8. ATP phosphohydrolase ferric ion transporting (rxn05195_c0), EC 3.6.3.30, 7.2.2.e
   H2O [cytosol_0] + ATP [cytosol_0] + fe3 [extracellular_0] → ADP [cytosol_0] + Phosphate [cytosol_0] + H+ [cytosol_0] + fe3 [cytosol_0]
   Genes: unknown gene

9. Methanol diffusion (rxn10570_c0)
   Methanol [extracellular_0] ⇌ Methanol [cytosol_0]
   Genes: unknown gene

10. L-valine transport in via proton symport (rxn05669_c0)
   H+ [extracellular_0] + L-Valine [extracellular_0] ⇌ H+ [cytosol_0] + L-Valine [cytosol_0]
   Genes: unknown gene

11. Branched chain amino acid:H+ symporter (Isoleucine) (rxn05244_c0)
   H+ [extracellular_0] + L-Isoleucine [extracellular_0] ⇌ L-Isoleucine [cytosol_0] + H+ [cytosol_0]
   Genes: unknown gene

12. ARGt2 (rxn05303_c0)
   L-Arginine [extracellular_0] + H+ [extracellular_0] ⇌ L-Arginine [cytosol_0] + H+ [cytosol_0]
   Genes: unknown gene

13. L-cysteine reversible transport via proton symport (rxn09690_c0)
   H+ [extracellular_0] + L-Cysteine [extracellular_0] ⇌ H+ [cytosol_0] + L-Cysteine [cytosol_0]
   Genes: unknown gene

14. HISt2 (rxn05299_c0)
   H+ [extracellular_0] + L-Histidine [extracellular_0] ⇌ H+ [cytosol_0] + L-Histidine [cytosol_0]
   Genes: unknown gene

15. riboflavin transport in via proton symport (rxn05645_c0)
   H+ [extracellular_0] + Riboflavin [extracellular_0] ⇌ H+ [cytosol_0] + Riboflavin [cytosol_0]
   Genes: unknown gene

16. Branched chain amino acid:H+ symporter (Leucine) (rxn05243_c0)
   H+ [extracellular_0] + L-Leucine [extracellular_0] ⇌ L-Leucine [cytosol_0] + H+ [cytosol_0]
   Genes: unknown gene

17. L-asparagine transport in via proton symport (rxn05508_c0)
   H+ [extracellular_0] + L-Asparagine [extracellular_0] ⇌ L-Asparagine [cytosol_0] + H+ [cytosol_0]
   Genes: unknown gene

18. L-glutamine reversible transport via proton symport (rxn09678_c0)
   H+ [extracellular_0] + L-Glutamine [extracellular_0] ⇌ L-Glutamine [cytosol_0] + H+ [cytosol_0]
   Genes: unknown gene

19. spermidine transport in via proton antiport (rxn05652_c0)
   H+ [extracellular_0] + Spermidine [cytosol_0] ⇌ Spermidine [extracellular_0] + H+ [cytosol_0]
   Genes: unknown gene

20. Cob(1)alamin transport via ABC system (periplasm) (rxn08192_c0), EC 3.6.3.33
   Cbl [extracellular_0] + ATP [cytosol_0] + H2O [cytosol_0] ⇌ ADP [cytosol_0] + Cbl [cytosol_0] + Phosphate [cytosol_0] + H+ [cytosol_0]
   Genes: unknown gene

21. Biotin uptake (rxn09693_c0)
   H+ [extracellular_0] + BIOT [extracellular_0] ⇌ BIOT [cytosol_0] + H+ [cytosol_0]
   Genes: unknown gene

22. L-tryptophan transport in via proton symport (rxn05663_c0), EC 2.A.3.1.-
   H+ [extracellular_0] + L-Tryptophan [extracellular_0] ⇌ L-Tryptophan [cytosol_0] + H+ [cytosol_0]
   Genes: unknown gene

23. GLUt2 (rxn05297_c0)
   H+ [extracellular_0] + L-Glutamate [extracellular_0] ⇌ L-Glutamate [cytosol_0] + H+ [cytosol_0]
   Genes: unknown gene

24. L-alanine transport in via proton symport (rxn05496_c0)
   L-Alanine [extracellular_0] + H+ [extracellular_0] ⇌ L-Alanine [cytosol_0] + H+ [cytosol_0]
   Genes: unknown gene

25. L-proline transport in via proton symport (rxn05638_c0)
   H+ [extracellular_0] + L-Proline [extracellular_0] ⇌ H+ [cytosol_0] + L-Proline [cytosol_0]
   Genes: unknown gene

26. L-methionine reversible transport via proton symport (rxn09672_c0)
   H+ [extracellular_0] + L-Methionine [extracellular_0] ⇌ L-Methionine [cytosol_0] + H+ [cytosol_0]
   Genes: unknown gene

27. Heme transport via ABC system (rxn05148_c0)
   ATP [cytosol_0] + Heme [extracellular_0] + H2O [cytosol_0] ⇌ Phosphate [cytosol_0] + H+ [cytosol_0] + Heme [cytosol_0] + ADP [cytosol_0]
   Genes: unknown gene

28. S adenosylmethionine permease SAM3 (rxn09696_c0)
   S-Adenosyl-L-methionine [extracellular_0] + H+ [extracellular_0] ⇌ H+ [cytosol_0] + S-Adenosyl-L-methionine [cytosol_0]
   Genes: unknown gene

29. glycine transport in/out via proton symport (rxn05582_c0), EC 2.A.3.1.-
   H+ [extracellular_0] + Glycine [extracellular_0] ⇌ H+ [cytosol_0] + Glycine [cytosol_0]
   Genes: unknown gene

30. L lysine transport out via proton antiport reversible (rxn05305_c0)
   L-Lysine [cytosol_0] + H+ [extracellular_0] ⇌ L-Lysine [extracellular_0] + H+ [cytosol_0]
   Genes: unknown gene

31. Aspartate-H+ symport (rxn05217_c0)
   H+ [extracellular_0] + L-Aspartate [extracellular_0] ⇌ H+ [cytosol_0] + L-Aspartate [cytosol_0]
   Genes: unknown gene

32. PHEt6 (rxn05306_c0), EC 2.A.3.1.-
   H+ [extracellular_0] + L-Phenylalanine [extracellular_0] ⇌ L-Phenylalanine [cytosol_0] + H+ [cytosol_0]
   Genes: unknown gene

33. Pyridoxal transport (rxn12666_c0)
   Pyridoxal [extracellular_0] ⇌ Pyridoxal [cytosol_0]
   Genes: unknown gene

34. Pantothenate reversible transport via proton symport (rxn05308_c0)
   PAN [extracellular_0] + H+ [extracellular_0] ⇌ PAN [cytosol_0] + H+ [cytosol_0]
   Genes: unknown gene

35. Transport of putrescine extracellular (rxn05687_c0)
   H+ [extracellular_0] + Putrescine [extracellular_0] ⇌ Putrescine [cytosol_0] + H+ [cytosol_0]
   Genes: unknown gene

36. SERt2 (rxn05307_c0), EC 2.A.42.-.-
   H+ [extracellular_0] + L-Serine [extracellular_0] ⇌ L-Serine [cytosol_0] + H+ [cytosol_0]
   Genes: unknown gene

37. Thiamine transporter (rxn09657_c0)
   Thiamin [extracellular_0] + H+ [extracellular_0] ⇌ H+ [cytosol_0] + Thiamin [cytosol_0]
   Genes: unknown gene

38. folate transport via proton simport (rxn05255_c0)
   Folate [extracellular_0] + H+ [extracellular_0] ⇌ Folate [cytosol_0] + H+ [cytosol_0]
   Genes: unknown gene

39. TYRt6 (rxn05301_c0), EC 2.A.3.1.-
   H+ [extracellular_0] + L-Tyrosine [extracellular_0] ⇌ L-Tyrosine [cytosol_0] + H+ [cytosol_0]
   Genes: unknown gene

40. THRt2 (rxn05300_c0)
   H+ [extracellular_0] + L-Threonine [extracellular_0] ⇌ H+ [cytosol_0] + L-Threonine [cytosol_0]
   Genes: unknown gene

41. Nicotinate transport Plasma membrane (rxn05310_c0)
   Niacin [extracellular_0] ⇌ Niacin [cytosol_0]
   Genes: unknown gene

42. cytochrome-bd oxidase (2 protons translocated) (rxn14419_c0)
   4 H+ [cytosol_0] + cytochrome-bd-red [cytosol_0] + 0.5 O2 [cytosol_0] → H2O [cytosol_0] + cytochrome-bd-ox [cytosol_0] + 2 H+ [extracellular_0]
   Genes: unknown gene

43. cytochrome-bd reductase (ubiquinol: 2 protons) (rxn14418_c0)
   cytochrome-bd-ox [cytosol_0] + Ubiquinol-8 [cytosol_0] → 2 H+ [extracellular_0] + Ubiquinone-8 [cytosol_0] + cytochrome-bd-red [cytosol_0]
   Genes: unknown gene